One subsystem of Path2Models BMID000000141143, a genome-scale metabolic model of Salmonella typhimurium (strain LT2 / SGSC1412 / ATCC 700720): 7 reactions and 9 genes.
The model assigns no subsystems; reactions are grouped by the KEGG pathway of their KEGG reaction, so a group may be only a fragment of its pathway. Arrows are two-way because the pipeline did not curate directions.

reaction | equation | compartment | EC | gene rule | PMID
(S)-3-Hydroxybutanoyl-CoA:NAD+ oxidoreductase | H(+) + NADH(2-) + acetoacetyl-CoA(4-) <=> (S)-3-hydroxybutanoyl-CoA(4-) + NAD(+) | intracellular | 1.1.1.157, 1.1.1.211, 1.1.1.35 | yfcX [STM2388] or fadB [STM3983] | -
(S)-3-Hydroxybutanoyl-CoA hydro-lyase | H2O + crotonoyl-CoA(4-) <=> (S)-3-hydroxybutanoyl-CoA(4-) | intracellular | 4.2.1.-, 4.2.1.116, 4.2.1.17, 4.2.1.55 | yfcX [STM2388] or fadB [STM3983] | -
Butanoyl-CoA:(acceptor) 2,3-oxidoreductase | H(+) + NADH(2-) + crotonoyl-CoA(4-) <=> butanoyl-CoA + NAD(+) | intracellular | 1.3.1.44, 1.3.8.1, 1.3.99.2 | yafH [STM0309] or STM0857 | -
Acetyl-CoA:acetyl-CoA C-acetyltransferase | CoA + acetoacetyl-CoA(4-) <=> 2 acetyl-CoA(4-) | intracellular | 2.3.1.16, 2.3.1.9 | yqeF [STM3019] | -
2-Oxoadipate:lipoamde 2-oxidoreductase(decarboxylating and acceptor-succinylating) | 2 H(+) + 2-oxoadipate(2-) + Enzyme N6-(lipoyl)lysine <=> CO(2) + [Dihydrolipoyllysine-residue succinyltransferase] S-glutaryldihydrolipoyllysine | intracellular | 1.2.4.2 | sucA [STM0736] | -
Glutaryl-CoA:dihydrolipoamide S-succinyltransferase | dihydrolipoylprotein + glutaryl-CoA(5-) <=> CoA + [Dihydrolipoyllysine-residue succinyltransferase] S-glutaryldihydrolipoyllysine | intracellular | 2.3.1.61 | sucB [STM0737] | -
L-lysine carboxy-lyase (cadaverine-forming) | H(+) + L-lysinium(1+) <=> CO(2) + cadaverine | intracellular | 4.1.1.18 | ldcC [STM0234] or cadA [STM2559] | -

Subsystem: Lysine degradation